One subsystem of AGORA 1.03 Aeromonas hydrophila subsp. hydrophila ATCC 7966, a genome-scale metabolic model of Aeromonas hydrophila subsp. hydrophila ATCC 7966: 9 reactions and 9 genes.

- Acetyl-CoA + Butanoyl-CoA <-> 3-Oxohexanoyl-CoA + Coenzyme A in the cytosol. acetyl-CoA C-acyltransferase (butanoyl-CoA) (r) (EC 2.3.1.16, 2.3.1.9), encoded by g.26547.CDS.2774 or (g.26547.CDS.2967 or g.26547.CDS.669) or g.26547.CDS.669.
- Acetyl-CoA + Hexanoyl-CoA (n-C6:0CoA) <-> 3-Oxooctanoyl-CoA + Coenzyme A in the cytosol. acetyl-CoA C-acyltransferase (hexanoyl-CoA) (r) (EC 2.3.1.9), encoded by g.26547.CDS.2774 or (g.26547.CDS.669 or g.26547.CDS.2967).
- Acetyl-CoA + Octanoyl-CoA (n-C8:0CoA) <-> 3-Oxodecanoyl-CoA + Coenzyme A in the cytosol. acetyl-CoA C-acyltransferase (octanoyl-CoA) (r) (EC 2.3.1.16, 2.3.1.9), encoded by g.26547.CDS.2774 or (g.26547.CDS.2967 or g.26547.CDS.669).
- Acetyl-CoA + Decanoyl-CoA (n-C10:0CoA) <-> 3-Oxododecanoyl-CoA + Coenzyme A in the cytosol. acetyl-CoA C-acyltransferase (decanoyl-CoA) (r) (EC 2.3.1.9), encoded by g.26547.CDS.2774 or (g.26547.CDS.2967 or g.26547.CDS.669).
- Acetyl-CoA + Dodecanoyl-CoA (n-C12:0CoA) <-> 3-Oxotetradecanoyl-CoA + Coenzyme A in the cytosol. acetyl-CoA C-acyltransferase (dodecanoyl-CoA) (r) (EC 2.3.1.16, 2.3.1.9), encoded by g.26547.CDS.2774 or (g.26547.CDS.2967 or g.26547.CDS.669).
- Acetyl-CoA + Tetradecanoyl-CoA (n-C14:0CoA) <-> 3-oxopalmitoyl-CoA(4-) + Coenzyme A in the cytosol. acetyl-CoA C-acyltransferase (tetradecanoyl-CoA) (r) (EC 2.3.1.155, 2.3.1.16, 2.3.1.9), encoded by g.26547.CDS.2774 or (g.26547.CDS.669 or g.26547.CDS.2967).
- Water + Octanoyl-ACP (n-C8:0ACP) -> acyl carrier protein + proton + octanoate (n-C8:0) in the cytosol. fatty-acyl-ACP hydrolase (EC 3.1.2.21), encoded by g.26547.CDS.379.
- acyl carrier protein + Acetyl-CoA <-> Acetyl-ACP + Coenzyme A in the cytosol. Acetyl Coenzyme A Acp Transacylase (EC 2.3.1.-, 2.3.1.179, 2.3.1.180), encoded by (g.26547.CDS.914 or g.26547.CDS.2331 or g.26547.CDS.2911) and g.26547.CDS.2111.
- acyl carrier protein + Malonyl-CoA <-> Coenzyme A + Malonyl-[acyl-carrier protein] in the cytosol. Malonyl Coenzyme A-Acp Transacylase (EC 2.3.1.-, 2.3.1.0, 2.3.1.39), encoded by g.26547.CDS.2168.

Subsystem: Fatty acid oxidation